Transport [erm, n] in an organism or community that the file does not name
Subsystem of tarmodelspmobe (hongzhonglu/AlphaGEM), a genome-scale metabolic model of an organism or community that the file does not name. It holds 8 reactions.

- 1-phosphatidyl-1D-myo-inositol (1-16:0, 2-16:1) [erm] <-> 1-phosphatidyl-1D-myo-inositol (1-16:0, 2-16:1) [nucleus]. 1-phosphatidyl-1D-myo-inositol (1-16:0, 2-16:1) transport, ER membrane-nucleus, no gene assigned.
- 1-phosphatidyl-1D-myo-inositol (1-16:1, 2-16:1) [erm] <-> 1-phosphatidyl-1D-myo-inositol (1-16:1, 2-16:1) [nucleus]. 1-phosphatidyl-1D-myo-inositol (1-16:1, 2-16:1) transport, ER membrane-nucleus, no gene assigned.
- 1-phosphatidyl-1D-myo-inositol (1-18:0, 2-16:1) [erm] <-> 1-phosphatidyl-1D-myo-inositol (1-18:0, 2-16:1) [nucleus]. 1-phosphatidyl-1D-myo-inositol (1-18:0, 2-16:1) transport, ER membrane-nucleus, no gene assigned.
- 1-phosphatidyl-1D-myo-inositol (1-18:1, 2-16:1) [erm] <-> 1-phosphatidyl-1D-myo-inositol (1-18:1, 2-16:1) [nucleus]. 1-phosphatidyl-1D-myo-inositol (1-18:1, 2-16:1) transport, ER membrane-nucleus, no gene assigned.
- 1-phosphatidyl-1D-myo-inositol (1-16:0, 2-18:1) [erm] <-> 1-phosphatidyl-1D-myo-inositol (1-16:0, 2-18:1) [nucleus]. 1-phosphatidyl-1D-myo-inositol (1-16:0, 2-18:1) transport, ER membrane-nucleus, no gene assigned.
- 1-phosphatidyl-1D-myo-inositol (1-16:1, 2-18:1) [erm] <-> 1-phosphatidyl-1D-myo-inositol (1-16:1, 2-18:1) [nucleus]. 1-phosphatidyl-1D-myo-inositol (1-16:1, 2-18:1) transport, ER membrane-nucleus, no gene assigned.
- 1-phosphatidyl-1D-myo-inositol (1-18:0, 2-18:1) [erm] <-> 1-phosphatidyl-1D-myo-inositol (1-18:0, 2-18:1) [nucleus]. 1-phosphatidyl-1D-myo-inositol (1-18:0, 2-18:1) transport, ER membrane-nucleus, no gene assigned.
- 1-phosphatidyl-1D-myo-inositol (1-18:1, 2-18:1) [erm] <-> 1-phosphatidyl-1D-myo-inositol (1-18:1, 2-18:1) [nucleus]. 1-phosphatidyl-1D-myo-inositol (1-18:1, 2-18:1) transport, ER membrane-nucleus, no gene assigned.